# Biosynthesis of secondary metabolites - Hymenobacter sp. PAMC 26628 (part 1 of 2)
KEGG pathway hyz01110
Organism: Hymenobacter sp. PAMC 26628 (Prokaryotes > Bacteria > Bacteroidota > Hymenobacter)
Genes are placed on KEGG's reference pathway by orthology. The organism may not use every step.
Class: Pathway map

[Valine/isoleucine biosynthesis, pyruvate => valine / 2-oxobutanoate => isoleucine (module M00019, complete in this genome)]
1) Pyruvate <=> (S)-2-Acetolactate. (S)-2-Acetolactate + CO2 <=> 2 Pyruvate (R00226, EC 2.2.1.6). Catalysed by acetolactate synthase I/II/III large subunit: AXW84_04995; acetolactate synthase I/III small subunit: AXW84_05000.
2) (S)-2-Acetolactate <=> 3-Hydroxy-3-methyl-2-oxobutanoic acid (R05071, EC 1.1.1.86). Catalysed by ketol-acid reductoisomerase: AXW84_05005.
3) 3-Hydroxy-3-methyl-2-oxobutanoic acid <=> (R)-2,3-Dihydroxy-3-methylbutanoate. (R)-2,3-Dihydroxy-3-methylbutanoate + NADP+ <=> 3-Hydroxy-3-methyl-2-oxobutanoic acid + NADPH + H+ (R04440, EC 1.1.1.86). Catalysed by ketol-acid reductoisomerase: AXW84_05005.
* Alternative to steps 2-3: (S)-2-Acetolactate => (R)-2,3-Dihydroxy-3-methylbutanoate. (R)-2,3-Dihydroxy-3-methylbutanoate + NADP+ <=> (S)-2-Acetolactate + NADPH + H+ (R04439, EC 1.1.1.86). Catalysed by ketol-acid reductoisomerase: AXW84_05005.
4) (R)-2,3-Dihydroxy-3-methylbutanoate <=> 3-Methyl-2-oxobutanoic acid. (R)-2,3-Dihydroxy-3-methylbutanoate <=> 3-Methyl-2-oxobutanoic acid + H2O (R04441, EC 4.2.1.9). Catalysed by dihydroxy-acid dehydratase: AXW84_04990.
5) 3-Methyl-2-oxobutanoic acid <=> L-Valine. L-Valine + 2-Oxoglutarate <=> 3-Methyl-2-oxobutanoic acid + L-Glutamate (R01214, EC 2.6.1.42). Catalysed by branched-chain amino acid aminotransferase: AXW84_16100.
6) New starting compound: 2-Oxobutanoate <=> (S)-2-Aceto-2-hydroxybutanoate. Pyruvate + 2-Oxobutanoate <=> (S)-2-Aceto-2-hydroxybutanoate + CO2 (R08648, EC 2.2.1.6). Catalysed by acetolactate synthase I/II/III large subunit: AXW84_04995; acetolactate synthase I/III small subunit: AXW84_05000.
7) (S)-2-Aceto-2-hydroxybutanoate <=> (R)-3-Hydroxy-3-methyl-2-oxopentanoate (R05069, EC 1.1.1.86). Catalysed by ketol-acid reductoisomerase: AXW84_05005.
8) (R)-3-Hydroxy-3-methyl-2-oxopentanoate <=> (R)-2,3-Dihydroxy-3-methylpentanoate. (R)-2,3-Dihydroxy-3-methylpentanoate + NADP+ <=> (R)-3-Hydroxy-3-methyl-2-oxopentanoate + NADPH + H+ (R05068, EC 1.1.1.86). Catalysed by ketol-acid reductoisomerase: AXW84_05005.
9) (R)-2,3-Dihydroxy-3-methylpentanoate <=> (S)-3-Methyl-2-oxopentanoic acid. (R)-2,3-Dihydroxy-3-methylpentanoate <=> (S)-3-Methyl-2-oxopentanoic acid + H2O (R05070, EC 4.2.1.9). Catalysed by dihydroxy-acid dehydratase: AXW84_04990.
10) (S)-3-Methyl-2-oxopentanoic acid <=> L-Isoleucine. L-Isoleucine + 2-Oxoglutarate <=> (S)-3-Methyl-2-oxopentanoic acid + L-Glutamate (R02199, EC 2.6.1.42). Catalysed by branched-chain amino acid aminotransferase: AXW84_16100.

[Heme biosynthesis, plants and bacteria, glutamate => heme (module M00121, complete in this genome)]
1) L-Glutamate <=> L-Glutamyl-tRNA(Glu). tRNA(Glu) + L-Glutamate + ATP <=> L-Glutamyl-tRNA(Glu) + Diphosphate + AMP (R05578, EC 6.1.1.17). Catalysed by glutamyl-tRNA synthetase: AXW84_03250, AXW84_21335.
2) L-Glutamyl-tRNA(Glu) <=> (S)-4-Amino-5-oxopentanoate. L-Glutamyl-tRNA(Glu) + NADPH + H+ <=> (S)-4-Amino-5-oxopentanoate + tRNA(Glu) + NADP+ (R04109, EC 1.2.1.70). Catalysed by glutamyl-tRNA reductase: AXW84_20530.
3) (S)-4-Amino-5-oxopentanoate <=> 5-Aminolevulinate. 5-Aminolevulinate <=> (S)-4-Amino-5-oxopentanoate (R02272, EC 5.4.3.8). Catalysed by glutamate-1-semialdehyde 2,1-aminomutase: AXW84_01650, AXW84_10905.
4) 5-Aminolevulinate <=> Porphobilinogen. 2 5-Aminolevulinate <=> Porphobilinogen + 2 H2O (R00036, EC 4.2.1.24). Catalysed by porphobilinogen synthase: AXW84_00835.
5) Porphobilinogen <=> Hydroxymethylbilane. 4 Porphobilinogen + H2O <=> Hydroxymethylbilane + 4 Ammonia (R00084, EC 2.5.1.61). Catalysed by hydroxymethylbilane synthase: AXW84_17105.
6) Hydroxymethylbilane <=> Uroporphyrinogen III. Hydroxymethylbilane <=> Uroporphyrinogen III + H2O (R03165, EC 4.2.1.75). Catalysed by uroporphyrinogen-III synthase: AXW84_19460.
7) Uroporphyrinogen III <=> Coproporphyrinogen III. Uroporphyrinogen III <=> Coproporphyrinogen III + 4 CO2 (R03197, EC 4.1.1.37). Catalysed by uroporphyrinogen decarboxylase: hemE (AXW84_05570).
8) Coproporphyrinogen III <=> Protoporphyrinogen IX. Coproporphyrinogen III + Oxygen <=> Protoporphyrinogen IX + 2 CO2 + 2 H2O (R03220, EC 1.3.3.3). Catalysed by coproporphyrinogen III oxidase: AXW84_09690.
9) Protoporphyrinogen IX <=> Protoporphyrin. Protoporphyrinogen IX + 3 Oxygen <=> Protoporphyrin + 3 Hydrogen peroxide (R03222, EC 1.3.3.4). Catalysed by protoporphyrinogen/coproporphyrinogen III oxidase: AXW84_14880.
10) Protoporphyrin <=> Heme. Protoporphyrin + Fe2+ <=> Heme + 2 H+ (R00310, EC 4.98.1.1). Catalysed by protoporphyrin/coproporphyrin ferrochelatase: AXW84_02545.

[Lysine biosynthesis, DAP aminotransferase pathway, aspartate => lysine (module M00527, complete in this genome)]
1) L-Aspartate <=> 4-Phospho-L-aspartate. ATP + L-Aspartate <=> ADP + 4-Phospho-L-aspartate (R00480, EC 2.7.2.4). Catalysed by aspartate kinase: AXW84_05390, AXW84_08565; bifunctional aspartokinase / homoserine dehydrogenase 1: AXW84_21525.
2) 4-Phospho-L-aspartate <=> L-Aspartate 4-semialdehyde. L-Aspartate 4-semialdehyde + Orthophosphate + NADP+ <=> 4-Phospho-L-aspartate + NADPH + H+ (R02291, EC 1.2.1.11). Catalysed by aspartate-semialdehyde dehydrogenase: AXW84_18615.
3) L-Aspartate 4-semialdehyde <=> (2S,4S)-4-Hydroxy-2,3,4,5-tetrahydrodipicolinate. L-Aspartate 4-semialdehyde + Pyruvate <=> (2S,4S)-4-Hydroxy-2,3,4,5-tetrahydrodipicolinate + H2O (R10147, EC 4.3.3.7). Catalysed by 4-hydroxy-tetrahydrodipicolinate synthase: AXW84_10515.
4) (2S,4S)-4-Hydroxy-2,3,4,5-tetrahydrodipicolinate <=> 2,3,4,5-Tetrahydrodipicolinate. 2,3,4,5-Tetrahydrodipicolinate + NAD+ + H2O <=> (2S,4S)-4-Hydroxy-2,3,4,5-tetrahydrodipicolinate + NADH + H+ (R04198, EC 1.17.1.8). Catalysed by 4-hydroxy-tetrahydrodipicolinate reductase: AXW84_15550. Alternatively: 2,3,4,5-Tetrahydrodipicolinate + NADP+ + H2O <=> (2S,4S)-4-Hydroxy-2,3,4,5-tetrahydrodipicolinate + NADPH + H+ (R04199, EC 1.17.1.8). Catalysed by 4-hydroxy-tetrahydrodipicolinate reductase: AXW84_15550.
5) 2,3,4,5-Tetrahydrodipicolinate <=> LL-2,6-Diaminoheptanedioate. LL-2,6-Diaminoheptanedioate + 2-Oxoglutarate <=> 2,3,4,5-Tetrahydrodipicolinate + L-Glutamate + H2O (R07613, EC 2.6.1.83). Catalysed by LL-diaminopimelate aminotransferase: AXW84_22700.
6) LL-2,6-Diaminoheptanedioate <=> meso-2,6-Diaminoheptanedioate (R02735, EC 5.1.1.7). Catalysed by diaminopimelate epimerase: AXW84_17670.
7) meso-2,6-Diaminoheptanedioate <=> L-Lysine. meso-2,6-Diaminoheptanedioate <=> L-Lysine + CO2 (R00451, EC 4.1.1.20). Catalysed by diaminopimelate decarboxylase: AXW84_22680.

[Tryptophan biosynthesis, chorismate => tryptophan (module M00023, complete in this genome)]
1) Chorismate <=> Anthranilate. Chorismate + Ammonia <=> Anthranilate + Pyruvate + H2O (R00985, EC 4.1.3.27). Catalysed by anthranilate synthase component I: AXW84_12330; anthranilate synthase component II: AXW84_12325. Alternatively: Chorismate + L-Glutamine <=> Anthranilate + Pyruvate + L-Glutamate (R00986, EC 4.1.3.27). Catalysed by anthranilate synthase component I: AXW84_12330; anthranilate synthase component II: AXW84_12325.
2) Anthranilate <=> N-(5-Phospho-D-ribosyl)anthranilate. N-(5-Phospho-D-ribosyl)anthranilate + Diphosphate <=> Anthranilate + 5-Phospho-alpha-D-ribose 1-diphosphate (R01073, EC 2.4.2.18). Catalysed by anthranilate phosphoribosyltransferase: AXW84_12320.
3) N-(5-Phospho-D-ribosyl)anthranilate <=> 1-(2-Carboxyphenylamino)-1-deoxy-D-ribulose 5-phosphate (R03509, EC 5.3.1.24). Catalysed by phosphoribosylanthranilate isomerase: AXW84_12310.
4) 1-(2-Carboxyphenylamino)-1-deoxy-D-ribulose 5-phosphate <=> Indoleglycerol phosphate. 1-(2-Carboxyphenylamino)-1-deoxy-D-ribulose 5-phosphate <=> Indoleglycerol phosphate + CO2 + H2O (R03508, EC 4.1.1.48). Catalysed by indole-3-glycerol phosphate synthase: AXW84_12315.
5) Indoleglycerol phosphate <=> L-Tryptophan. L-Serine + Indoleglycerol phosphate <=> L-Tryptophan + D-Glyceraldehyde 3-phosphate + H2O (R02722, EC 4.2.1.20). Catalysed by tryptophan synthase alpha chain: AXW84_12300; tryptophan synthase beta chain: AXW84_12305.

[Threonine biosynthesis, aspartate => homoserine => threonine (module M00018, complete in this genome)]
1) L-Aspartate <=> 4-Phospho-L-aspartate. Reaction R00480 (AXW84_05390, AXW84_08565, AXW84_21525), as in step 1 of module M00527.
2) 4-Phospho-L-aspartate <=> L-Aspartate 4-semialdehyde. Reaction R02291 (AXW84_18615), as in step 2 of module M00527.
3) L-Aspartate 4-semialdehyde <=> L-Homoserine. L-Homoserine + NAD+ <=> L-Aspartate 4-semialdehyde + NADH + H+ (R01773, EC 1.1.1.3). Catalysed by bifunctional aspartokinase / homoserine dehydrogenase 1: AXW84_21525. Alternatively: L-Homoserine + NADP+ <=> L-Aspartate 4-semialdehyde + NADPH + H+ (R01775, EC 1.1.1.3). Catalysed by bifunctional aspartokinase / homoserine dehydrogenase 1: AXW84_21525.
4) L-Homoserine <=> O-Phospho-L-homoserine. ATP + L-Homoserine <=> ADP + O-Phospho-L-homoserine (R01771, EC 2.7.1.39). Catalysed by homoserine kinase: AXW84_21520.
5) O-Phospho-L-homoserine <=> L-Threonine. O-Phospho-L-homoserine + H2O <=> L-Threonine + Orthophosphate (R01466, EC 4.2.3.1). Catalysed by threonine synthase: AXW84_03825, AXW84_21515.

[Lycopene biosynthesis, geranylgeranyl-PP => lycopene (module M00097, complete in this genome)]
1) Geranylgeranyl diphosphate <=> Prephytoene diphosphate. 2 Geranylgeranyl diphosphate <=> Diphosphate + Prephytoene diphosphate (R02065, EC 2.5.1.32). Catalysed by 15-cis-phytoene synthase: AXW84_06240.
2) Prephytoene diphosphate <=> 15-cis-Phytoene. Prephytoene diphosphate <=> Diphosphate + 15-cis-Phytoene (R04218, EC 2.5.1.32). Catalysed by 15-cis-phytoene synthase: AXW84_06240.
3) 15-cis-Phytoene <=> 15,9'-dicis-Phytofluene. Reaction R09653. No gene is listed for this step.
4) 15,9'-dicis-Phytofluene <=> 9,15,9'-tricis-zeta-Carotene. Reaction R09654. No gene is listed for this step.
5) 9,15,9'-tricis-zeta-Carotene <=> 9,9'-dicis-zeta-Carotene. Reaction R09655. No gene is listed for this step.
6) 9,9'-dicis-zeta-Carotene <=> 7,9,9'-tricis-Neurosporene. Reaction R09656. No gene is listed for this step.
7) 7,9,9'-tricis-Neurosporene <=> 7,9,7',9'-tetracis-Lycopene. Reaction R09658. No gene is listed for this step.
8) 7,9,7',9'-tetracis-Lycopene <=> Lycopene. Reaction R07512. No gene is listed for this step.
9) From the product of step 2: 15-cis-Phytoene <=> all-trans-Phytofluene. 15-cis-Phytoene + Acceptor <=> all-trans-Phytofluene + Reduced acceptor (R09692, EC 1.3.99.28, 1.3.99.29, 1.3.99.31). Catalysed by phytoene desaturase: AXW84_06235.
10) all-trans-Phytofluene <=> all-trans-zeta-Carotene. all-trans-Phytofluene + Acceptor <=> all-trans-zeta-Carotene + Reduced acceptor (R04787, EC 1.3.99.28, 1.3.99.29, 1.3.99.31). Catalysed by phytoene desaturase: AXW84_06235.
11) all-trans-zeta-Carotene <=> all-trans-Neurosporene. all-trans-zeta-Carotene + Reduced acceptor + Oxygen <=> all-trans-Neurosporene + 2 H2O + Acceptor (R04798, EC 1.3.99.26, 1.3.99.28, 1.3.99.31). Catalysed by phytoene desaturase: AXW84_06235.
12) all-trans-Neurosporene <=> Lycopene. all-trans-Neurosporene + Reduced acceptor + Oxygen <=> Lycopene + Acceptor + 2 H2O (R04800, EC 1.3.99.26, 1.3.99.31). Catalysed by phytoene desaturase: AXW84_06235.

[Pantothenate biosynthesis, valine/L-aspartate => pantothenate (module M00119, complete in this genome)]
1) L-Valine <=> 3-Methyl-2-oxobutanoic acid. Reaction R01214 (AXW84_16100), as in step 5 of module M00019.
2) 3-Methyl-2-oxobutanoic acid <=> 2-Dehydropantoate. 5,10-Methylenetetrahydrofolate + 3-Methyl-2-oxobutanoic acid + H2O <=> Tetrahydrofolate + 2-Dehydropantoate (R01226, EC 2.1.2.11). Catalysed by 3-methyl-2-oxobutanoate hydroxymethyltransferase: AXW84_16455.
3) 2-Dehydropantoate <=> (R)-Pantoate. (R)-Pantoate + NADP+ <=> 2-Dehydropantoate + NADPH + H+ (R02472, EC 1.1.1.169). Catalysed by 2-dehydropantoate 2-reductase: AXW84_21985.
4) New starting compound: L-Aspartate <=> beta-Alanine. L-Aspartate <=> beta-Alanine + CO2 (R00489, EC 4.1.1.11). Catalysed by aspartate 1-decarboxylase: AXW84_21300.
5) (R)-Pantoate + beta-Alanine <=> Pantothenate. ATP + (R)-Pantoate + beta-Alanine <=> AMP + Diphosphate + Pantothenate (R02473, EC 6.3.2.1). Catalysed by pantoate--beta-alanine ligase: AXW84_21305.

[Leucine biosynthesis, 2-oxoisovalerate => 2-oxoisocaproate (module M00432, complete in this genome)]
1) 3-Methyl-2-oxobutanoic acid + Acetyl-CoA <=> alpha-Isopropylmalate. alpha-Isopropylmalate + CoA <=> Acetyl-CoA + 3-Methyl-2-oxobutanoic acid + H2O (R01213, EC 2.3.3.13). Catalysed by 2-isopropylmalate synthase: AXW84_04970.
2) alpha-Isopropylmalate <=> (2R,3S)-3-Isopropylmalate. alpha-Isopropylmalate <=> 2-Isopropylmaleate + H2O (R03968, EC 4.2.1.33). Catalysed by 3-isopropylmalate/(R)-2-methylmalate dehydratase large subunit: AXW84_04975; 3-isopropylmalate/(R)-2-methylmalate dehydratase small subunit: AXW84_04980. Then: (2R,3S)-3-Isopropylmalate <=> 2-Isopropylmaleate + H2O (R04001, EC 4.2.1.33). Catalysed by 3-isopropylmalate/(R)-2-methylmalate dehydratase large subunit: AXW84_04975; 3-isopropylmalate/(R)-2-methylmalate dehydratase small subunit: AXW84_04980.
3) (2R,3S)-3-Isopropylmalate => 4-Methyl-2-oxopentanoate. (2R,3S)-3-Isopropylmalate + NAD+ <=> (2S)-2-Isopropyl-3-oxosuccinate + NADH + H+ (R04426, EC 1.1.1.85). Catalysed by 3-isopropylmalate dehydrogenase: AXW84_04985. Then: 4-Methyl-2-oxopentanoate + CO2 <=> (2S)-2-Isopropyl-3-oxosuccinate (R01652). Non-enzymatic.

[dTDP-L-Rha biosynthesis, Glc-1P => dTDP-L-Rha (module M00793, complete in this genome)]
1) D-Glucose 1-phosphate <=> dTDP-glucose. dTTP + D-Glucose 1-phosphate <=> Diphosphate + dTDP-glucose (R02328, EC 2.7.7.24). Catalysed by glucose-1-phosphate thymidylyltransferase: AXW84_01015, AXW84_18920, AXW84_19885.
2) dTDP-glucose <=> dTDP-4-oxo-6-deoxy-D-glucose. dTDP-glucose <=> dTDP-4-oxo-6-deoxy-D-glucose + H2O (R06513, EC 4.2.1.46). Catalysed by dTDP-glucose 4,6-dehydratase: AXW84_04395, AXW84_19875.
3) dTDP-4-oxo-6-deoxy-D-glucose <=> dTDP-4-dehydro-beta-L-rhamnose (R06514, EC 5.1.3.13). Catalysed by dTDP-4-dehydrorhamnose 3,5-epimerase: AXW84_01920, AXW84_04570.
4) dTDP-4-dehydro-beta-L-rhamnose <=> dTDP-L-rhamnose. dTDP-L-rhamnose + NADP+ <=> dTDP-4-dehydro-beta-L-rhamnose + NADPH + H+ (R02777, EC 1.1.1.133). Catalysed by dTDP-4-dehydrorhamnose reductase: AXW84_03750, AXW84_17095.

[Astaxanthin biosynthesis, beta-carotene => astaxanthin (module M01044, complete in this genome)]
1) beta-Carotene <=> Echinenone. beta-Carotene + 2 Reduced acceptor + 2 Oxygen <=> Echinenone + 2 Acceptor + 3 H2O (R05345, EC 1.14.99.63). Catalysed by beta-carotene/zeaxanthin 4-ketolase: AXW84_06265.
2) Echinenone <=> Canthaxanthin. Echinenone + 2 Reduced acceptor + 2 Oxygen <=> Canthaxanthin + 2 Acceptor + 3 H2O (R07563, EC 1.14.99.63). Catalysed by beta-carotene/zeaxanthin 4-ketolase: AXW84_06265.
3) Canthaxanthin <=> Phoenicoxanthin. Canthaxanthin + 2 Reduced ferredoxin + H+ + Oxygen <=> Phoenicoxanthin + 2 Oxidized ferredoxin + H2O (R07568, EC 1.14.15.24). Catalysed by beta-carotene 3-hydroxylase: AXW84_06225.
4) Phoenicoxanthin <=> Astaxanthin. Phoenicoxanthin + 2 Reduced ferredoxin + H+ + Oxygen <=> Astaxanthin + 2 Oxidized ferredoxin + H2O (R07572, EC 1.14.15.24). Catalysed by beta-carotene 3-hydroxylase: AXW84_06225.

[Zeaxanthin biosynthesis, lycopene => beta-carotene => zeaxanthin (module M01045, complete in this genome)]
1) Lycopene <=> gamma-Carotene (R05341, EC 5.5.1.19). Catalysed by lycopene beta-cyclase: AXW84_21285.
2) gamma-Carotene <=> beta-Carotene (R03824, EC 5.5.1.19). Catalysed by lycopene beta-cyclase: AXW84_21285.
3) beta-Carotene <=> beta-Cryptoxanthin. beta-Carotene + 2 Reduced ferredoxin + H+ + Oxygen <=> beta-Cryptoxanthin + 2 Oxidized ferredoxin + H2O (R07558, EC 1.14.15.24). Catalysed by beta-carotene 3-hydroxylase: AXW84_06225.
4) beta-Cryptoxanthin <=> Zeaxanthin. beta-Cryptoxanthin + 2 Reduced ferredoxin + H+ + Oxygen <=> Zeaxanthin + 2 Oxidized ferredoxin + H2O (R07559, EC 1.14.15.24). Catalysed by beta-carotene 3-hydroxylase: AXW84_06225.

[Cysteine biosynthesis, serine => cysteine (module M00021, complete in this genome)]
1) L-Serine <=> O-Acetyl-L-serine. L-Serine + Acetyl-CoA <=> O-Acetyl-L-serine + CoA (R00586, EC 2.3.1.30). Catalysed by serine O-acetyltransferase: AXW84_04330.
2) O-Acetyl-L-serine + Hydrogen sulfide <=> L-Cysteine. O-Acetyl-L-serine + Hydrogen sulfide <=> L-Cysteine + Acetate (R00897, EC 2.5.1.47). Catalysed by cysteine synthase: AXW84_04340.

[Riboflavin biosynthesis, plants and bacteria, GTP => riboflavin/FMN/FAD (module M00125, partly present)]
1) GTP <=> 2,5-Diamino-6-(5-phospho-D-ribosylamino)pyrimidin-4(3H)-one. GTP + 4 H2O <=> Formate + 2,5-Diamino-6-(5-phospho-D-ribosylamino)pyrimidin-4(3H)-one + 2 Orthophosphate (R00425, EC 3.5.4.25). Catalysed by 3,4-dihydroxy 2-butanone 4-phosphate synthase / GTP cyclohydrolase II: AXW84_10615.
2) 2,5-Diamino-6-(5-phospho-D-ribosylamino)pyrimidin-4(3H)-one <=> 5-Amino-6-(5'-phosphoribosylamino)uracil. 2,5-Diamino-6-(5-phospho-D-ribosylamino)pyrimidin-4(3H)-one + H2O <=> 5-Amino-6-(5'-phosphoribosylamino)uracil + Ammonia (R03459, EC 3.5.4.26). Catalysed by diaminohydroxyphosphoribosylaminopyrimidine deaminase / 5-amino-6-(5-phosphoribosylamino)uracil reductase: AXW84_21490.
3) 5-Amino-6-(5'-phosphoribosylamino)uracil <=> 5-Amino-6-(5'-phospho-D-ribitylamino)uracil. 5-Amino-6-(5'-phospho-D-ribitylamino)uracil + NADP+ <=> 5-Amino-6-(5'-phosphoribosylamino)uracil + NADPH + H+ (R03458, EC 1.1.1.193). Catalysed by diaminohydroxyphosphoribosylaminopyrimidine deaminase / 5-amino-6-(5-phosphoribosylamino)uracil reductase: AXW84_21490.
4) 5-Amino-6-(5'-phospho-D-ribitylamino)uracil <=> 5-Amino-6-(1-D-ribitylamino)uracil. Reaction R07280. No gene is listed for this step.
5) New starting compound: D-Ribulose 5-phosphate <=> L-3,4-Dihydroxybutan-2-one 4-phosphate. D-Ribulose 5-phosphate <=> L-3,4-Dihydroxybutan-2-one 4-phosphate + Formate (R07281, EC 4.1.99.12). Catalysed by 3,4-dihydroxy 2-butanone 4-phosphate synthase / GTP cyclohydrolase II: AXW84_10615.
6) 5-Amino-6-(1-D-ribitylamino)uracil + L-3,4-Dihydroxybutan-2-one 4-phosphate <=> 6,7-Dimethyl-8-(D-ribityl)lumazine. 5-Amino-6-(1-D-ribitylamino)uracil + L-3,4-Dihydroxybutan-2-one 4-phosphate <=> 6,7-Dimethyl-8-(D-ribityl)lumazine + 2 H2O + Orthophosphate (R04457, EC 2.5.1.78). Catalysed by 6,7-dimethyl-8-ribityllumazine synthase: AXW84_21080.
7) 6,7-Dimethyl-8-(D-ribityl)lumazine <=> Riboflavin. 2 6,7-Dimethyl-8-(D-ribityl)lumazine <=> Riboflavin + 5-Amino-6-(1-D-ribitylamino)uracil (R00066, EC 2.5.1.9). Catalysed by riboflavin synthase: AXW84_09720.
8) Riboflavin <=> FMN. ATP + Riboflavin <=> ADP + FMN (R00549, EC 2.7.1.26). Catalysed by riboflavin kinase / FMN adenylyltransferase: AXW84_15660.
9) FMN <=> FAD. ATP + FMN <=> Diphosphate + FAD (R00161, EC 2.7.7.2). Catalysed by riboflavin kinase / FMN adenylyltransferase: AXW84_15660.

[Histidine biosynthesis, PRPP => histidine (module M00026, partly present)]
1) 5-Phospho-alpha-D-ribose 1-diphosphate <=> 1-(5-Phospho-D-ribosyl)-ATP. 1-(5-Phospho-D-ribosyl)-ATP + Diphosphate <=> ATP + 5-Phospho-alpha-D-ribose 1-diphosphate (R01071, EC 2.4.2.17). Catalysed by ATP phosphoribosyltransferase: AXW84_09055.
2) 1-(5-Phospho-D-ribosyl)-ATP <=> Phosphoribosyl-AMP. 1-(5-Phospho-D-ribosyl)-ATP + H2O <=> Phosphoribosyl-AMP + Diphosphate (R04035, EC 3.6.1.31). Catalysed by phosphoribosyl-AMP cyclohydrolase / phosphoribosyl-ATP pyrophosphohydrolase: AXW84_09100.
3) Phosphoribosyl-AMP <=> 5-(5-Phospho-D-ribosylaminoformimino)-1-(5-phosphoribosyl)-imidazole-4-carboxamide. Phosphoribosyl-AMP + H2O <=> 5-(5-Phospho-D-ribosylaminoformimino)-1-(5-phosphoribosyl)-imidazole-4-carboxamide (R04037, EC 3.5.4.19). Catalysed by phosphoribosyl-AMP cyclohydrolase / phosphoribosyl-ATP pyrophosphohydrolase: AXW84_09100.
4) 5-(5-Phospho-D-ribosylaminoformimino)-1-(5-phosphoribosyl)-imidazole-4-carboxamide <=> N-(5'-Phospho-D-1'-ribulosylformimino)-5-amino-1-(5''-phospho-D-ribosyl)-4-imidazolecarboxamide (R04640, EC 5.3.1.16). Catalysed by phosphoribosylformimino-5-aminoimidazole carboxamide ribotide isomerase: AXW84_09080.
5) N-(5'-Phospho-D-1'-ribulosylformimino)-5-amino-1-(5''-phospho-D-ribosyl)-4-imidazolecarboxamide <=> D-erythro-1-(Imidazol-4-yl)glycerol 3-phosphate. N-(5'-Phospho-D-1'-ribulosylformimino)-5-amino-1-(5''-phospho-D-ribosyl)-4-imidazolecarboxamide + L-Glutamine <=> D-erythro-1-(Imidazol-4-yl)glycerol 3-phosphate + 1-(5'-Phosphoribosyl)-5-amino-4-imidazolecarboxamide + L-Glutamate (R04558, EC 4.3.2.10). Catalysed by imidazole glycerol-phosphate synthase subunit HisF: AXW84_09095; imidazole glycerol-phosphate synthase subunit HisH: hisH (AXW84_09075).
6) D-erythro-1-(Imidazol-4-yl)glycerol 3-phosphate <=> 3-(Imidazol-4-yl)-2-oxopropyl phosphate. D-erythro-1-(Imidazol-4-yl)glycerol 3-phosphate <=> 3-(Imidazol-4-yl)-2-oxopropyl phosphate + H2O (R03457, EC 4.2.1.19). Catalysed by imidazoleglycerol-phosphate dehydratase / histidinol-phosphatase: AXW84_09070.
7) 3-(Imidazol-4-yl)-2-oxopropyl phosphate <=> L-Histidinol phosphate. L-Histidinol phosphate + 2-Oxoglutarate <=> 3-(Imidazol-4-yl)-2-oxopropyl phosphate + L-Glutamate (R03243, EC 2.6.1.9). Catalysed by histidinol-phosphate aminotransferase: AXW84_09065.
8) L-Histidinol phosphate <=> L-Histidinol. L-Histidinol phosphate + H2O <=> L-Histidinol + Orthophosphate (R03013, EC 3.1.3.15). Catalysed by imidazoleglycerol-phosphate dehydratase / histidinol-phosphatase: AXW84_09070.
9) L-Histidinol <=> L-Histidinal. Reaction R03012. No gene is listed for this step.
10) L-Histidinal <=> L-Histidine. Reaction R01163. No gene is listed for this step.

[Menaquinone biosynthesis, chorismate (+ polyprenyl-PP) => menaquinol (module M00116, partly present)]
1) Chorismate <=> Isochorismate (R01717, EC 5.4.4.2). Catalysed by isochorismate synthase: AXW84_14405.
2) Isochorismate <=> 2-Succinyl-5-enolpyruvyl-6-hydroxy-3-cyclohexene-1-carboxylate. Isochorismate + 2-Oxoglutarate <=> 2-Succinyl-5-enolpyruvyl-6-hydroxy-3-cyclohexene-1-carboxylate + CO2 (R08165, EC 2.2.1.9). Catalysed by 2-succinyl-5-enolpyruvyl-6-hydroxy-3-cyclohexene-1-carboxylate synthase: AXW84_14410.
3) 2-Succinyl-5-enolpyruvyl-6-hydroxy-3-cyclohexene-1-carboxylate <=> (1R,6R)-6-Hydroxy-2-succinylcyclohexa-2,4-diene-1-carboxylate. Reaction R08166. No gene is listed for this step.
4) (1R,6R)-6-Hydroxy-2-succinylcyclohexa-2,4-diene-1-carboxylate <=> 2-Succinylbenzoate. 2-Succinylbenzoate + H2O <=> (1R,6R)-6-Hydroxy-2-succinylcyclohexa-2,4-diene-1-carboxylate (R04031, EC 4.2.1.113). Catalysed by o-succinylbenzoate synthase: AXW84_13790.
5) 2-Succinylbenzoate <=> 2-Succinylbenzoyl-CoA. ATP + 2-Succinylbenzoate + CoA <=> AMP + Diphosphate + 2-Succinylbenzoyl-CoA (R04030, EC 6.2.1.26). Catalysed by o-succinylbenzoate---CoA ligase: AXW84_14430.
6) 2-Succinylbenzoyl-CoA <=> 1,4-Dihydroxy-2-naphthoyl-CoA. 2-Succinylbenzoyl-CoA <=> 1,4-Dihydroxy-2-naphthoyl-CoA + H2O (R07263, EC 4.1.3.36). Catalysed by naphthoate synthase: AXW84_14415.
7) 1,4-Dihydroxy-2-naphthoyl-CoA <=> 1,4-Dihydroxy-2-naphthoate. 1,4-Dihydroxy-2-naphthoyl-CoA + H2O <=> 1,4-Dihydroxy-2-naphthoate + CoA (R07262, EC 3.1.2.28). Catalysed by 1,4-dihydroxy-2-naphthoyl-CoA hydrolase: AXW84_14400.
8) 1,4-Dihydroxy-2-naphthoate + all-trans-Polyprenyl diphosphate <=> Demethylmenaquinol. all-trans-Polyprenyl diphosphate + 1,4-Dihydroxy-2-naphthoate <=> Demethylmenaquinol + Diphosphate + CO2 (R10757, EC 2.5.1.74). Catalysed by 1,4-dihydroxy-2-naphthoate polyprenyltransferase: AXW84_14835.
9) Demethylmenaquinol <=> Menaquinol. Demethylmenaquinol + S-Adenosyl-L-methionine <=> Menaquinol + S-Adenosyl-L-homocysteine (R09736, EC 2.1.1.163). Catalysed by demethylmenaquinone methyltransferase / 2-methoxy-6-polyprenyl-1,4-benzoquinol methylase: AXW84_08595.

[C5 isoprenoid biosynthesis, non-mevalonate pathway (module M00096, partly present)]
1) D-Glyceraldehyde 3-phosphate + Pyruvate <=> 1-Deoxy-D-xylulose 5-phosphate. Pyruvate + D-Glyceraldehyde 3-phosphate <=> 1-Deoxy-D-xylulose 5-phosphate + CO2 (R05636, EC 2.2.1.7). Catalysed by 1-deoxy-D-xylulose-5-phosphate synthase: AXW84_18700.
2) 1-Deoxy-D-xylulose 5-phosphate <=> 2-C-Methyl-D-erythritol 4-phosphate. 2-C-Methyl-D-erythritol 4-phosphate + NADP+ <=> 1-Deoxy-D-xylulose 5-phosphate + NADPH + H+ (R05688, EC 1.1.1.267). Catalysed by 1-deoxy-D-xylulose-5-phosphate reductoisomerase: AXW84_16290.
3) 2-C-Methyl-D-erythritol 4-phosphate <=> 4-(Cytidine 5'-diphospho)-2-C-methyl-D-erythritol. 2-C-Methyl-D-erythritol 4-phosphate + CTP <=> 4-(Cytidine 5'-diphospho)-2-C-methyl-D-erythritol + Diphosphate (R05633, EC 2.7.7.60). Catalysed by 2-C-methyl-D-erythritol 4-phosphate cytidylyltransferase: AXW84_21225.
4) 4-(Cytidine 5'-diphospho)-2-C-methyl-D-erythritol <=> 2-Phospho-4-(cytidine 5'-diphospho)-2-C-methyl-D-erythritol. 4-(Cytidine 5'-diphospho)-2-C-methyl-D-erythritol + ATP <=> 2-Phospho-4-(cytidine 5'-diphospho)-2-C-methyl-D-erythritol + ADP (R05634, EC 2.7.1.148). Catalysed by 4-diphosphocytidyl-2-C-methyl-D-erythritol kinase: AXW84_04015.
5) 2-Phospho-4-(cytidine 5'-diphospho)-2-C-methyl-D-erythritol <=> 2-C-Methyl-D-erythritol 2,4-cyclodiphosphate. 2-Phospho-4-(cytidine 5'-diphospho)-2-C-methyl-D-erythritol <=> 2-C-Methyl-D-erythritol 2,4-cyclodiphosphate + CMP (R05637, EC 4.6.1.12). Catalysed by 2-C-methyl-D-erythritol 2,4-cyclodiphosphate synthase: AXW84_19295.
6) 2-C-Methyl-D-erythritol 2,4-cyclodiphosphate <=> 1-Hydroxy-2-methyl-2-butenyl 4-diphosphate. 2-C-Methyl-D-erythritol 2,4-cyclodiphosphate + 2 Reduced ferredoxin <=> 1-Hydroxy-2-methyl-2-butenyl 4-diphosphate + H2O + 2 Oxidized ferredoxin (R08689, EC 1.17.7.1). Catalysed by (E)-4-hydroxy-3-methylbut-2-enyl-diphosphate synthase: AXW84_07800. Alternatively: 1-Hydroxy-2-methyl-2-butenyl 4-diphosphate + H2O + Oxidized flavodoxin <=> 2-C-Methyl-D-erythritol 2,4-cyclodiphosphate + Reduced flavodoxin (R10859, EC 1.17.7.3). Catalysed by (E)-4-hydroxy-3-methylbut-2-enyl-diphosphate synthase: AXW84_07800.
7) 1-Hydroxy-2-methyl-2-butenyl 4-diphosphate <=> Isopentenyl diphosphate. 1-Hydroxy-2-methyl-2-butenyl 4-diphosphate + 2 Reduced ferredoxin + 2 H+ <=> Isopentenyl diphosphate + 2 Oxidized ferredoxin + H2O (R05884, EC 1.17.7.4). Catalysed by 4-hydroxy-3-methylbut-2-en-1-yl diphosphate reductase: AXW84_03660, AXW84_06260.
8) Isopentenyl diphosphate <=> Dimethylallyl diphosphate. Reaction R01123. No gene is listed for this step.

[Shikimate pathway, phosphoenolpyruvate + erythrose-4P => chorismate (module M00022, partly present)]
1) Phosphoenolpyruvate + D-Erythrose 4-phosphate <=> 2-Dehydro-3-deoxy-D-arabino-heptonate 7-phosphate. Phosphoenolpyruvate + D-Erythrose 4-phosphate + H2O <=> 2-Dehydro-3-deoxy-D-arabino-heptonate 7-phosphate + Orthophosphate (R01826, EC 2.5.1.54). Catalysed by 3-deoxy-7-phosphoheptulonate synthase: AXW84_12295.
2) 2-Dehydro-3-deoxy-D-arabino-heptonate 7-phosphate <=> 3-Dehydroquinate. 2-Dehydro-3-deoxy-D-arabino-heptonate 7-phosphate <=> 3-Dehydroquinate + Orthophosphate (R03083, EC 4.2.3.4). Catalysed by 3-dehydroquinate synthase: AXW84_05130.
3) 3-Dehydroquinate <=> 3-Dehydroshikimate. 3-Dehydroquinate <=> 3-Dehydroshikimate + H2O (R03084, EC 4.2.1.10). Catalysed by 3-dehydroquinate dehydratase II: AXW84_08645.
4) 3-Dehydroshikimate <=> Shikimate. Reaction R02413. No gene is listed for this step.
5) Shikimate <=> Shikimate 3-phosphate. ATP + Shikimate <=> ADP + Shikimate 3-phosphate (R02412, EC 2.7.1.71). Catalysed by shikimate kinase: AXW84_01045.
6) Shikimate 3-phosphate <=> 5-O-(1-Carboxyvinyl)-3-phosphoshikimate. Phosphoenolpyruvate + Shikimate 3-phosphate <=> Orthophosphate + 5-O-(1-Carboxyvinyl)-3-phosphoshikimate (R03460, EC 2.5.1.19). Catalysed by 3-phosphoshikimate 1-carboxyvinyltransferase: AXW84_05135.
7) 5-O-(1-Carboxyvinyl)-3-phosphoshikimate <=> Chorismate. 5-O-(1-Carboxyvinyl)-3-phosphoshikimate <=> Chorismate + Orthophosphate (R01714, EC 4.2.3.5). Catalysed by chorismate synthase: AXW84_17165.

[Glyoxylate cycle (module M00012, partly present)]
1) Acetyl-CoA + Oxaloacetate <=> Citrate. Citrate + CoA <=> Acetyl-CoA + H2O + Oxaloacetate (R00351, EC 2.3.3.1). Catalysed by citrate synthase: gltA (AXW84_08245).
2) Citrate <=> cis-Aconitate. Citrate <=> cis-Aconitate + H2O (R01325, EC 4.2.1.3). Catalysed by aconitate hydratase A / 2-methylisocitrate dehydratase: AXW84_06410.
3) cis-Aconitate <=> Isocitrate. Isocitrate <=> cis-Aconitate + H2O (R01900, EC 4.2.1.3). Catalysed by aconitate hydratase A / 2-methylisocitrate dehydratase: AXW84_06410.
4) Isocitrate <=> Glyoxylate. Reaction R00479. No gene is listed for this step.
5) Acetyl-CoA + Glyoxylate => (S)-Malate. Reaction R00472 or R00473 then R10612. No gene is listed for this step.
6) (S)-Malate <=> Oxaloacetate. (S)-Malate + NAD+ <=> Oxaloacetate + NADH + H+ (R00342, EC 1.1.1.37). Catalysed by malate dehydrogenase: AXW84_04845.

[Ornithine-ammonia cycle (module M00978, partly present)]
1) Ammonia <=> L-Glutamine. ATP + L-Glutamate + Ammonia <=> ADP + Orthophosphate + L-Glutamine (R00253, EC 6.3.1.2). Catalysed by glutamine synthetase: AXW84_07775.
2) L-Glutamine <=> Carbamoyl phosphate. 2 ATP + L-Glutamine + HCO3- + H2O <=> 2 ADP + Orthophosphate + L-Glutamate + Carbamoyl phosphate (R00575, EC 6.3.5.5). Catalysed by carbamoyl-phosphate synthase large subunit: AXW84_07145; carbamoyl-phosphate synthase small subunit: AXW84_07150.
3) Carbamoyl phosphate <=> L-Citrulline. Reaction R01398. No gene is listed for this step.
4) L-Citrulline <=> N-(L-Arginino)succinate. ATP + L-Citrulline + L-Aspartate <=> AMP + Diphosphate + N-(L-Arginino)succinate (R01954, EC 6.3.4.5). Catalysed by argininosuccinate synthase: AXW84_07165.
5) N-(L-Arginino)succinate <=> L-Arginine. N-(L-Arginino)succinate <=> Fumarate + L-Arginine (R01086, EC 4.3.2.1). Catalysed by argininosuccinate lyase: AXW84_07185.
6) L-Arginine <=> CO2 + Ammonia. Reaction R13308. No gene is listed for this step.

[Phenylalanine biosynthesis, chorismate => phenylpyruvate => phenylalanine (module M00024, partly present)]
1) Chorismate <=> Prephenate (R01715, EC 5.4.99.5). Catalysed by chorismate mutase: AXW84_05105, AXW84_22690.
2) Prephenate <=> Phenylpyruvate. Prephenate <=> Phenylpyruvate + H2O + CO2 (R01373, EC 4.2.1.51). Catalysed by prephenate dehydratase: AXW84_22705.
3) Phenylpyruvate <=> L-Phenylalanine. L-Phenylalanine + 2-Oxoglutarate <=> Phenylpyruvate + L-Glutamate (R00694, EC 2.6.1.1, 2.6.1.9). Catalysed by aspartate aminotransferase: AXW84_03490, AXW84_05550, AXW84_08790; histidinol-phosphate aminotransferase: AXW84_09065.

[C10-C20 isoprenoid biosynthesis, bacteria (module M00364, partly present)]
1) Dimethylallyl diphosphate + Isopentenyl diphosphate <=> Geranyl diphosphate. Dimethylallyl diphosphate + Isopentenyl diphosphate <=> Diphosphate + Geranyl diphosphate (R01658, EC 2.5.1.1). Catalysed by geranylgeranyl diphosphate synthase, type II: AXW84_21035.
2) Geranyl diphosphate + Isopentenyl diphosphate <=> trans,trans-Farnesyl diphosphate. Geranyl diphosphate + Isopentenyl diphosphate <=> Diphosphate + trans,trans-Farnesyl diphosphate (R02003, EC 2.5.1.10). Catalysed by geranylgeranyl diphosphate synthase, type II: AXW84_21035.
3) trans,trans-Farnesyl diphosphate + Isopentenyl diphosphate <=> Geranylgeranyl diphosphate. trans,trans-Farnesyl diphosphate + Isopentenyl diphosphate <=> Diphosphate + Geranylgeranyl diphosphate (R02061, EC 2.5.1.29). Catalysed by geranylgeranyl diphosphate synthase, type II: AXW84_21035.

[Lutein biosynthesis, plants, lycopene => lutein (module M01040, partly present)]
1) Lycopene <=> delta-Carotene. Reaction R06963. No gene is listed for this step.
2) delta-Carotene <=> alpha-Carotene (R06962, EC 5.5.1.19). Catalysed by lycopene beta-cyclase: AXW84_21285.
3) alpha-Carotene <=> Zeinoxanthin. alpha-Carotene + 2 Reduced ferredoxin + H+ + Oxygen <=> Zeinoxanthin + 2 Oxidized ferredoxin + H2O (R07530, EC 1.14.15.24). Catalysed by beta-carotene 3-hydroxylase: AXW84_06225.
4) Zeinoxanthin <=> Lutein. Reaction R07531. No gene is listed for this step.

[Further reactions]
* 3-Oxo-OPC8-CoA <=> OPC6-CoA. OPC6-CoA + Acetyl-CoA <=> CoA + 3-Oxo-OPC8-CoA (R07891, EC 2.3.1.16). Catalysed by acetyl-CoA acyltransferase: AXW84_02585.
* 3-Oxo-OPC6-CoA <=> OPC4-CoA. OPC4-CoA + Acetyl-CoA <=> CoA + 3-Oxo-OPC6-CoA (R07895, EC 2.3.1.16). Catalysed by acetyl-CoA acyltransferase: AXW84_02585.
* 3-Oxo-OPC4-CoA <=> (+)-7-Isojasmonic acid CoA. (+)-7-Isojasmonic acid CoA + Acetyl-CoA <=> CoA + 3-Oxo-OPC4-CoA (R07899, EC 2.3.1.16). Catalysed by acetyl-CoA acyltransferase: AXW84_02585.
* Acetyl-CoA <=> Acetoacetyl-CoA. 2 Acetyl-CoA <=> CoA + Acetoacetyl-CoA (R00238, EC 2.3.1.16, 2.3.1.9). Catalysed by acetyl-CoA C-acetyltransferase: AXW84_07975; acetyl-CoA acyltransferase: AXW84_02585.
* 2-Phosphoglycolate <=> Glycolate. 2-Phosphoglycolate + H2O <=> Glycolate + Orthophosphate (R01334, EC 3.1.3.18). Catalysed by phosphoglycolate phosphatase: AXW84_22630.
* Hydrogen peroxide <=> Oxygen. 2 Hydrogen peroxide <=> Oxygen + 2 H2O (R00009, EC 1.11.1.6). Catalysed by catalase: katE (AXW84_09920), AXW84_20185.
* Glycine <=> L-Serine. 5,10-Methylenetetrahydrofolate + Glycine + H2O <=> Tetrahydrofolate + L-Serine (R00945, EC 2.1.2.1). Catalysed by glycine hydroxymethyltransferase: glyA (AXW84_20380).
* Glycine <=> Ammonia. Glycine + Tetrahydrofolate + NAD+ <=> 5,10-Methylenetetrahydrofolate + Ammonia + CO2 + NADH + H+ (R01221, EC 1.4.1.27). Catalysed by glycine cleavage system P protein (glycine dehydrogenase): AXW84_01485; dihydrolipoyl dehydrogenase: AXW84_01595, AXW84_05650; glycine cleavage system T protein (aminomethyltransferase): AXW84_16040; glycine cleavage system H protein: AXW84_18840.
* 2-Methoxy-6-all-trans-polyprenyl-1,4-benzoquinol <=> 5-Methoxy-2-methyl-3-(all-trans-polyprenyl)benzene-1,4-diol. S-Adenosyl-L-methionine + 2-Methoxy-6-all-trans-polyprenyl-1,4-benzoquinol <=> S-Adenosyl-L-homocysteine + 5-Methoxy-2-methyl-3-(all-trans-polyprenyl)benzene-1,4-diol (R09737, EC 2.1.1.201). Catalysed by demethylmenaquinone methyltransferase / 2-methoxy-6-polyprenyl-1,4-benzoquinol methylase: AXW84_08595.
* D-Fructose 6-phosphate <=> D-Mannose 6-phosphate. D-Mannose 6-phosphate <=> D-Fructose 6-phosphate (R00772, EC 5.3.1.8). Catalysed by mannose-6-phosphate isomerase: AXW84_15825, AXW84_20230.
* D-Mannose 6-phosphate <=> D-Mannose 1-phosphate (R01818, EC 5.4.2.8). Catalysed by phosphomannomutase: AXW84_02500.
* D-Mannose 1-phosphate <=> GDP-mannose. GTP + D-Mannose 1-phosphate <=> Diphosphate + GDP-mannose (R00885, EC 2.7.7.13). Catalysed by mannose-1-phosphate guanylyltransferase: AXW84_17035.
* Uroporphyrinogen III <=> Precorrin 2. 2 S-Adenosyl-L-methionine + Uroporphyrinogen III <=> 2 S-Adenosyl-L-homocysteine + Precorrin 2 (R03194, EC 2.1.1.107). Catalysed by uroporphyrin-III C-methyltransferase: AXW84_09560.
* Anthraniloyl-CoA <=> 2-Methylquinolin-4-ol. Anthraniloyl-CoA + 2 Malonyl-CoA <=> 2-Methylquinolin-4-ol + 3 CO2 + 3 CoA (R12049, EC 2.3.1.-). Catalysed by acyl carrier protein: AXW84_04085, AXW84_19245, AXW84_21770.
* Indoleglycerol phosphate <=> Indole. Indoleglycerol phosphate <=> Indole + D-Glyceraldehyde 3-phosphate (R02340, EC 4.2.1.20). Catalysed by tryptophan synthase alpha chain: AXW84_12300; tryptophan synthase beta chain: AXW84_12305.
* L-Methionine <=> S-Adenosyl-L-methionine. Orthophosphate + Diphosphate + S-Adenosyl-L-methionine <=> ATP + L-Methionine + H2O (R00177, EC 2.5.1.6). Catalysed by S-adenosylmethionine synthetase: AXW84_18130.
* ADP-glucose <=> Amylose. ADP-glucose + Amylose <=> ADP + Amylose (R02421, EC 2.4.1.21). Catalysed by starch synthase: AXW84_21310.
* Amylose <=> Starch (R02110, EC 2.4.1.18). Catalysed by 1,4-alpha-glucan branching enzyme: AXW84_14720, AXW84_15350.
* L-Arogenate <=> L-Phenylalanine. L-Arogenate <=> L-Phenylalanine + H2O + CO2 (R00691, EC 4.2.1.51). Catalysed by prephenate dehydratase: AXW84_22705.
* L-Histidine => Hercynine. L-Histidine + 3 S-Adenosyl-L-methionine + H+ <=> Hercynine + 3 S-Adenosyl-L-homocysteine (R01169, EC 2.1.1.44). Catalysed by L-histidine Nalpha-methyltransferase: AXW84_13805.
* trans,trans-Farnesyl diphosphate <=> di-trans,poly-cis-Undecaprenyl diphosphate. trans,trans-Farnesyl diphosphate + 8 Isopentenyl diphosphate <=> di-trans,poly-cis-Undecaprenyl diphosphate + 8 Diphosphate (R06447, EC 2.5.1.31). Catalysed by undecaprenyl diphosphate synthase: AXW84_02435.
* trans,trans-Farnesyl diphosphate <=> all-trans-Octaprenyl diphosphate. trans,trans-Farnesyl diphosphate + 5 Isopentenyl diphosphate <=> all-trans-Octaprenyl diphosphate + 5 Diphosphate (R09248, EC 2.5.1.90). Catalysed by octaprenyl-diphosphate synthase: AXW84_06385.
